Terpenoid backbone biosynthesis in Catenibacterium mitsuokai
Subsystem of 100886.0 (lanl/friendlyNets), a genome-scale metabolic model of Catenibacterium mitsuokai. It holds 11 reactions and 7 genes.
The model file names no subsystems; reactions are grouped by the subsystem or pathway that their identifiers have in BiGG, VMH, KEGG or MetaCyc, so a group may be only a fragment of its pathway.

reaction | equation | compartment | EC | gene rule | PMID
1-Deoxy-D-xylulose-5-phosphate isomeroreductase | 2-C-methyl-D-erythritol4-phosphate + NADP ⇌ 1-deoxy-D-xylulose5-phosphate + NADPH + H+ | cytosol | 1.1.1.267 | NQ499_RS07515 [WP_006504331.1] | -
CTP: 2-C-Methyl-D-erythritol 4-phosphate cytidylyltransferase | CTP + 2-C-methyl-D-erythritol4-phosphate → PPi + 4--cytidine5-diphospho-2-C-methyl-D-erythritol | cytosol | 2.7.7.60 | WP_006505609.1 | -
ATP:4-(Cytidine 5'-diphospho)-2-C-methyl-D-erythritol 2-phosphotransferase | 4--cytidine5-diphospho-2-C-methyl-D-erythritol + ATP → ADP + H+ + 2-phospho-4--cytidine5-diphospho-2-C-methyl-D-erythritol | cytosol | 2.7.1.148 | ispE [WP_006504475.1] | -
2-Phospho-4-(cytidine 5'-diphospho)-2-C-methyl-D-erythritol CMP-lyase (cyclizing) | 2-phospho-4--cytidine5-diphospho-2-C-methyl-D-erythritol ⇌ 2-C-methyl-D-erythritol2-4-cyclodiphosphate + CMP | cytosol | 4.6.1.12 | ispF [WP_006504830.1] | -
(E)-4-hydroxy-3-methylbut-2-en-1-yl-diphosphate:oxidized ferredoxinoxidoreductase (hydrating) | 2 H+ + 2-C-methyl-D-erythritol2-4-cyclodiphosphate + 2 Reducedferredoxin → H2O + 1-Hydroxy-2-methyl-2-butenyl 4-diphosphate + 2 Oxidizedferredoxin | cytosol | 1.17.7.1 | - | -
1-hydroxy-2-methyl-2-(E)-butenyl 4-diphosphate reductase (dmpp) | 1-Hydroxy-2-methyl-2-butenyl 4-diphosphate + NADH + H+ → DMAPP + H2O + NAD | cytosol | 1.17.1.2 | NQ499_RS11220 [WP_040389831.1] | -
Dimethylallyl-diphosphate:isopentenyl-diphosphate | Isopentenyldiphosphate + DMAPP → PPi + H+ + Geranyldiphosphate | cytosol | 2.5.1.1 | - | -
Geranyl-diphosphate:isopentenyl-diphosphate geranyltrans-transferase | Geranyldiphosphate + Isopentenyldiphosphate → PPi + H+ + Farnesyldiphosphate | cytosol | 2.5.1.10 | NQ499_RS07330 [WP_040390137.1] | -
(2E,6E)-farnesyl-diphosphate:isopentenyl-diphosphate farnesyltranstransferase (adding 4 isopentenyl units) | 4 Isopentenyldiphosphate + Farnesyldiphosphate → 4 PPi + 4 H+ + all-trans-Heptaprenyl diphosphate | cytosol | 2.5.1.30 | NQ499_RS08675 [WP_238319809.1] | -
isopentenyl-diphosphate:NAD(P)+ oxidoreductase | NADPH + H+ + 1-Hydroxy-2-methyl-2-butenyl 4-diphosphate → H2O + NADP + Isopentenyldiphosphate | cytosol | 1.17.1.2 | NQ499_RS11220 [WP_040389831.1] | -
(2E,6E)-farnesyl-diphosphate:isopentenyl-diphosphate cistransferase (adding 8 isopentenyl units) | 7 Isopentenyldiphosphate + trans,trans,cis-Geranylgeranyl diphosphate → 7 PPi + 7 H+ + Bactoprenyl diphosphate | cytosol | 2.5.1.31 | - | -

Genes: NQ499_RS07515, ispF, ispE, NQ499_RS11220, WP_006505609.1, NQ499_RS07330, NQ499_RS08675